A KEGG organism pathway
Organism: Nocardioides sp. JQ2195 (Prokaryotes > Bacteria > Actinomycetota > Nocardioides)
Derived from the reference map by orthology, which does not show that the pathway is active here.
Only part of this genome's gene assignments is listed here. (part 2 of 6)

Reaction sequence 17
Step 1: Pimeloyl-[acyl-carrier protein] <=> 8-Amino-7-oxononanoate. Pimeloyl-[acyl-carrier protein] + L-Alanine <=> 8-Amino-7-oxononanoate + Acyl-carrier protein + CO2 (R10124, EC 2.3.1.47). Catalysed by 8-amino-7-oxononanoate synthase: ncot_05670.
Step 2: New starting compound: Pimeloyl-CoA <=> 8-Amino-7-oxononanoate. Pimeloyl-CoA + L-Alanine <=> 8-Amino-7-oxononanoate + CoA + CO2 (R03210, EC 2.3.1.47). Catalysed by 8-amino-7-oxononanoate synthase: ncot_05670.
Step 3: 8-Amino-7-oxononanoate <=> 7,8-Diaminononanoate. S-Adenosyl-L-methionine + 8-Amino-7-oxononanoate <=> S-Adenosyl-4-methylthio-2-oxobutanoate + 7,8-Diaminononanoate (R03231, EC 2.6.1.62). Catalysed by adenosylmethionine---8-amino-7-oxononanoate aminotransferase: ncot_05675.
Step 4: 7,8-Diaminononanoate <=> Dethiobiotin. ATP + 7,8-Diaminononanoate + CO2 <=> ADP + Orthophosphate + Dethiobiotin (R03182, EC 6.3.3.3). Catalysed by dethiobiotin synthetase: bioD (ncot_05665).
Step 5: Dethiobiotin <=> Biotin. Dethiobiotin + Sulfur donor + 2 S-Adenosyl-L-methionine + 2 e- + 2 H+ <=> Biotin + 2 L-Methionine + 2 5'-Deoxyadenosine (R01078, EC 2.8.1.6). Catalysed by biotin synthase: bioB (ncot_05680).

Reaction sequence 18 (genes listed for only part of it)
Step 1: L-Glutamate <=> N-Acetyl-L-glutamate. Acetyl-CoA + L-Glutamate <=> CoA + N-Acetyl-L-glutamate (R00259, EC 2.3.1.1). Catalysed by N-acetylglutamate synthase: ncot_14630.
Step 2: N-Acetyl-L-glutamate <=> N-Acetyl-L-glutamate 5-phosphate. ATP + N-Acetyl-L-glutamate <=> ADP + N-Acetyl-L-glutamate 5-phosphate (R02649, EC 2.7.2.8). Catalysed by acetylglutamate kinase: argB (ncot_13730).
Step 3: N-Acetyl-L-glutamate 5-phosphate <=> N-Acetyl-L-glutamate 5-semialdehyde. N-Acetyl-L-glutamate 5-semialdehyde + Orthophosphate + NADP+ <=> N-Acetyl-L-glutamate 5-phosphate + NADPH + H+ (R03443, EC 1.2.1.38). Catalysed by N-acetyl-gamma-glutamyl-phosphate reductase: ncot_13745.
Step 4: N-Acetyl-L-glutamate 5-semialdehyde <=> N-Acetylornithine. N-Acetylornithine + 2-Oxoglutarate <=> N-Acetyl-L-glutamate 5-semialdehyde + L-Glutamate (R02283, EC 2.6.1.11). Catalysed by acetylornithine/N-succinyldiaminopimelate aminotransferase: ncot_13725.
Step 5: N-Acetylornithine <=> L-Ornithine. Reaction R00669 or R02282.

Reaction sequence 19
Step 1: L-Methionine <=> S-Adenosyl-L-methionine. Orthophosphate + Diphosphate + S-Adenosyl-L-methionine <=> ATP + L-Methionine + H2O (R00177, EC 2.5.1.6). Catalysed by S-adenosylmethionine synthetase: ncot_09835.
Step 2: S-Adenosyl-L-methionine <=> S-Adenosyl-L-homocysteine. S-Adenosyl-L-methionine + DNA cytosine <=> S-Adenosyl-L-homocysteine + 5-Methylcytosine in DNA (R04858, EC 2.1.1.37). Catalysed by DNA (cytosine-5)-methyltransferase 1: dcm (ncot_14010).
Step 3: S-Adenosyl-L-homocysteine <=> L-Homocysteine. S-Adenosyl-L-homocysteine + H2O <=> Adenosine + L-Homocysteine (R00192, EC 3.13.2.1). Catalysed by adenosylhomocysteinase: ncot_14490.
Step 4: L-Serine + L-Homocysteine <=> L-Cystathionine. L-Serine + L-Homocysteine <=> L-Cystathionine + H2O (R01290, EC 4.2.1.22). Catalysed by cystathionine beta-synthase: ncot_15295.

Reaction sequence 20
Step 1: IMP <=> N6-(1,2-Dicarboxyethyl)-AMP. GTP + IMP + L-Aspartate <=> GDP + Orthophosphate + N6-(1,2-Dicarboxyethyl)-AMP (R01135, EC 6.3.4.4). Catalysed by adenylosuccinate synthase: ncot_01525.
Step 2: N6-(1,2-Dicarboxyethyl)-AMP <=> AMP. N6-(1,2-Dicarboxyethyl)-AMP <=> Fumarate + AMP (R01083, EC 4.3.2.2). Catalysed by adenylosuccinate lyase: ncot_01540.
Step 3: AMP <=> ADP. ATP + AMP <=> 2 ADP (R00127, EC 2.7.4.3). Catalysed by adenylate kinase: ncot_03555.
Step 4: ADP <=> ATP. ATP + NDP <=> ADP + Nucleoside triphosphate (R00331, EC 2.7.4.6). Catalysed by nucleoside-diphosphate kinase: ndk.

Reaction sequence 21
Step 1: Glycine + Lipoylprotein <=> [Protein]-S8-aminomethyldihydrolipoyllysine + CO2 (R03425, EC 1.4.4.2). Catalysed by glycine cleavage system P protein (glycine dehydrogenase): gcvP (ncot_09710).
Step 2: [Protein]-S8-aminomethyldihydrolipoyllysine + Tetrahydrofolate <=> Dihydrolipoylprotein + 5,10-Methylenetetrahydrofolate + Ammonia (R04125, EC 2.1.2.10). Catalysed by glycine cleavage system T protein (aminomethyltransferase): gcvT (ncot_10880).
Step 3: Dihydrolipoylprotein <=> Lipoylprotein. Dihydrolipoylprotein + NAD+ <=> Lipoylprotein + NADH + H+ (R03815, EC 1.8.1.4). Catalysed by dihydrolipoyl dehydrogenase: lpdA.
Step 4: From the substrate of step 2: Glycine + Tetrahydrofolate <=> Ammonia + 5,10-Methylenetetrahydrofolate. Glycine + Tetrahydrofolate + NAD+ <=> 5,10-Methylenetetrahydrofolate + Ammonia + CO2 + NADH + H+ (R01221, EC 1.4.1.27). Catalysed by glycine cleavage system P protein (glycine dehydrogenase): gcvP; dihydrolipoyl dehydrogenase: lpdA; glycine cleavage system T protein (aminomethyltransferase): gcvT; glycine cleavage system H protein: gcvH (ncot_09735).

Reaction sequence 22
Step 1: 3-Methyl-2-oxobutanoic acid + Acetyl-CoA <=> alpha-Isopropylmalate. alpha-Isopropylmalate + CoA <=> Acetyl-CoA + 3-Methyl-2-oxobutanoic acid + H2O (R01213, EC 2.3.3.13). Catalysed by 2-isopropylmalate synthase: ncot_05655, leuA (ncot_12570).
Step 2: alpha-Isopropylmalate => (2R,3S)-3-Isopropylmalate. alpha-Isopropylmalate <=> 2-Isopropylmaleate + H2O (R03968, EC 4.2.1.33). Catalysed by 3-isopropylmalate/(R)-2-methylmalate dehydratase large subunit: leuC (ncot_05825); 3-isopropylmalate/(R)-2-methylmalate dehydratase small subunit: leuD (ncot_05830). Then: (2R,3S)-3-Isopropylmalate <=> 2-Isopropylmaleate + H2O (R04001, EC 4.2.1.33). Catalysed by 3-isopropylmalate/(R)-2-methylmalate dehydratase large subunit: leuC; 3-isopropylmalate/(R)-2-methylmalate dehydratase small subunit: leuD.
Step 3: (2R,3S)-3-Isopropylmalate <=> 4-Methyl-2-oxopentanoate. (2R,3S)-3-Isopropylmalate + NAD+ <=> (2S)-2-Isopropyl-3-oxosuccinate + NADH + H+ (R04426, EC 1.1.1.85). Catalysed by 3-isopropylmalate dehydrogenase: ncot_05635. Then: 4-Methyl-2-oxopentanoate + CO2 <=> (2S)-2-Isopropyl-3-oxosuccinate (R01652). Non-enzymatic.

Reaction sequence 23 (genes listed for only part of it)
Step 1: Acetyl-CoA <=> Malonyl-CoA. ATP + Acetyl-CoA + HCO3- <=> ADP + Orthophosphate + Malonyl-CoA (R00742, EC 6.4.1.2). Catalysed by acetyl-CoA/propionyl-CoA/long-chain acyl-CoA carboxylase, biotin carboxylase, biotin carboxyl carrier protein: ncot_04325; acetyl-CoA/propionyl-CoA carboxylase carboxyl transferase subunit: ncot_12410.
Step 2: Malonyl-CoA <=> Malonyl-[acyl-carrier protein]. Malonyl-CoA + Acyl-carrier protein <=> CoA + Malonyl-[acyl-carrier protein] (R01626, EC 2.3.1.39). Catalysed by [acyl-carrier-protein] S-malonyltransferase: ncot_12390.
Step 3: From the substrate of step 1: Acetyl-CoA <=> Acetyl-[acyl-carrier protein]. Reaction R01624.
Step 4: Acetyl-[acyl-carrier protein] + Malonyl-[acyl-carrier protein] <=> Acetoacetyl-[acp]. Acetyl-[acyl-carrier protein] + Malonyl-[acyl-carrier protein] <=> Acetoacetyl-[acp] + CO2 + Acyl-carrier protein (R04355, EC 2.3.1.179). Catalysed by 3-oxoacyl-[acyl-carrier-protein] synthase II: ncot_12405.
  Alternative to steps 3-4: Acetyl-CoA + Malonyl-[acyl-carrier protein] <=> Acetoacetyl-[acp]. Acetyl-CoA + Malonyl-[acyl-carrier protein] <=> Acetoacetyl-[acp] + CoA + CO2 (R10707, EC 2.3.1.180). Catalysed by 3-oxoacyl-[acyl-carrier-protein] synthase III: ncot_12395.

Reaction sequence 24
Step 1: D-Glucose 1-phosphate <=> dTDP-glucose. dTTP + D-Glucose 1-phosphate <=> Diphosphate + dTDP-glucose (R02328, EC 2.7.7.24). Catalysed by glucose-1-phosphate thymidylyltransferase: rfbA (ncot_02515).
Step 2: dTDP-glucose <=> dTDP-4-oxo-6-deoxy-D-glucose. dTDP-glucose <=> dTDP-4-oxo-6-deoxy-D-glucose + H2O (R06513, EC 4.2.1.46). Catalysed by dTDP-glucose 4,6-dehydratase: ncot_02025, rfbB (ncot_02510).
Step 3: dTDP-4-oxo-6-deoxy-D-glucose <=> dTDP-4-dehydro-beta-L-rhamnose (R06514, EC 5.1.3.13). Catalysed by dTDP-4-dehydrorhamnose 3,5-epimerase/reductase: ncot_02505.
Step 4: dTDP-4-dehydro-beta-L-rhamnose <=> dTDP-L-rhamnose. dTDP-L-rhamnose + NADP+ <=> dTDP-4-dehydro-beta-L-rhamnose + NADPH + H+ (R02777, EC 1.1.1.133). Catalysed by dTDP-4-dehydrorhamnose 3,5-epimerase/reductase: ncot_02505.

Reaction sequence 25
Step 1: Octanoyl-[acp] <=> [Lipoyl-carrier protein E2]-N6-octanoyl-L-lysine. Octanoyl-[acp] + Lipoyl-carrier protein E2 <=> [Lipoyl-carrier protein E2]-N6-octanoyl-L-lysine + Acyl-carrier protein (R12427, EC 2.3.1.181). Catalysed by lipoyl(octanoyl) transferase: lipB (ncot_10920).
Step 2: [Lipoyl-carrier protein E2]-N6-octanoyl-L-lysine <=> Enzyme N6-(dihydrolipoyl)lysine. [Lipoyl-carrier protein E2]-N6-octanoyl-L-lysine + [Fe-S] cluster scaffold protein carrying a [4Fe-4S]2+ cluster + 2 S-Adenosyl-L-methionine + 2 Reduced [2Fe-2S] ferredoxin + 8 H+ <=> Enzyme N6-(dihydrolipoyl)lysine + [Fe-S] cluster scaffold protein + 2 Hydrogen sulfide + 4 Fe2+ + 2 L-Methionine + 2 5'-Deoxyadenosine + 2 Oxidized [2Fe-2S] ferredoxin (R12423, EC 2.8.1.8). Catalysed by lipoyl synthase: lipA (ncot_10935).
Step 3: From the substrate of step 1: Octanoyl-[acp] <=> [Glycine cleavage system H]-N6-octanoyl-L-lysine. Octanoyl-[acp] + Glycine cleavage system H <=> [Glycine cleavage system H]-N6-octanoyl-L-lysine + Acyl-carrier protein (R12428, EC 2.3.1.181). Catalysed by lipoyl(octanoyl) transferase: lipB.
Step 4: [Glycine cleavage system H]-N6-octanoyl-L-lysine <=> Dihydrolipoylprotein. [Glycine cleavage system H]-N6-octanoyl-L-lysine + [Fe-S] cluster scaffold protein carrying a [4Fe-4S]2+ cluster + 2 S-Adenosyl-L-methionine + 2 Reduced [2Fe-2S] ferredoxin + 8 H+ <=> Dihydrolipoylprotein + [Fe-S] cluster scaffold protein + 2 Hydrogen sulfide + 4 Fe2+ + 2 L-Methionine + 2 5'-Deoxyadenosine + 2 Oxidized [2Fe-2S] ferredoxin (R12424, EC 2.8.1.8). Catalysed by lipoyl synthase: lipA.

Reaction sequence 26
Step 1: L-Ornithine <=> L-Glutamate 5-semialdehyde. L-Ornithine + 2-Oxoglutarate <=> L-Glutamate 5-semialdehyde + L-Glutamate (R00667, EC 2.6.1.13). Catalysed by ornithine--oxo-acid transaminase: rocD (ncot_19295).
Step 2: L-Glutamate 5-semialdehyde <=> (S)-1-Pyrroline-5-carboxylate. L-Glutamate 5-semialdehyde <=> (S)-1-Pyrroline-5-carboxylate + H2O (R03314). Non-enzymatic.
Step 3: (S)-1-Pyrroline-5-carboxylate <=> L-Proline. L-Proline + NAD+ <=> (S)-1-Pyrroline-5-carboxylate + NADH + H+ (R01248, EC 1.5.1.2). Catalysed by pyrroline-5-carboxylate reductase: proC (ncot_17385). Alternatively: L-Proline + NADP+ <=> (S)-1-Pyrroline-5-carboxylate + NADPH + H+ (R01251, EC 1.5.1.2). Catalysed by pyrroline-5-carboxylate reductase: proC.
Step 4: L-Proline <=> (S)-1-Pyrroline-5-carboxylate. L-Proline + Quinone <=> (S)-1-Pyrroline-5-carboxylate + Hydroquinone (R01253, EC 1.5.5.2). Catalysed by proline dehydrogenase: ncot_17390.

Reaction sequence 27
Step 1: 3-Phospho-D-glycerate <=> 3-Phosphonooxypyruvate. 3-Phospho-D-glycerate + NAD+ <=> 3-Phosphonooxypyruvate + NADH + H+ (R01513, EC 1.1.1.95). Catalysed by D-3-phosphoglycerate dehydrogenase / 2-oxoglutarate reductase: ncot_05605.
Step 2: 3-Phosphonooxypyruvate <=> O-Phospho-L-serine. O-Phospho-L-serine + 2-Oxoglutarate <=> 3-Phosphonooxypyruvate + L-Glutamate (R04173, EC 2.6.1.52). Catalysed by phosphoserine aminotransferase: ncot_16660.
Step 3: O-Phospho-L-serine <=> L-Serine. O-Phospho-L-serine + H2O <=> L-Serine + Orthophosphate (R00582, EC 3.1.3.3). Catalysed by phosphoserine phosphatase: serB (ncot_09215).

Reaction sequence 28
Step 1: Dimethylallyl diphosphate + Isopentenyl diphosphate <=> Geranyl diphosphate. Dimethylallyl diphosphate + Isopentenyl diphosphate <=> Diphosphate + Geranyl diphosphate (R01658, EC 2.5.1.1). Catalysed by geranylgeranyl diphosphate synthase, type I: ncot_06790.
Step 2: Geranyl diphosphate + Isopentenyl diphosphate <=> trans,trans-Farnesyl diphosphate. Geranyl diphosphate + Isopentenyl diphosphate <=> Diphosphate + trans,trans-Farnesyl diphosphate (R02003, EC 2.5.1.10). Catalysed by geranylgeranyl diphosphate synthase, type I: ncot_06790.
Step 3: trans,trans-Farnesyl diphosphate + Isopentenyl diphosphate <=> Geranylgeranyl diphosphate. trans,trans-Farnesyl diphosphate + Isopentenyl diphosphate <=> Diphosphate + Geranylgeranyl diphosphate (R02061, EC 2.5.1.29). Catalysed by geranylgeranyl diphosphate synthase, type I: ncot_06790.

Reaction sequence 29 (genes listed for only part of it)
Step 1: D-Fructose 6-phosphate + D-Glyceraldehyde 3-phosphate <=> D-Erythrose 4-phosphate + D-Xylulose 5-phosphate. Reaction R01067.
Step 2: D-Erythrose 4-phosphate + D-Fructose 6-phosphate <=> Sedoheptulose 7-phosphate + D-Glyceraldehyde 3-phosphate. Sedoheptulose 7-phosphate + D-Glyceraldehyde 3-phosphate <=> D-Erythrose 4-phosphate + D-Fructose 6-phosphate (R08575, EC 2.2.1.2). Catalysed by transaldolase: tal (ncot_09400).
Step 3: Sedoheptulose 7-phosphate + D-Glyceraldehyde 3-phosphate <=> D-Ribose 5-phosphate + D-Xylulose 5-phosphate. Reaction R01641.
Step 4: D-Xylulose 5-phosphate <=> D-Ribulose 5-phosphate. D-Ribulose 5-phosphate <=> D-Xylulose 5-phosphate (R01529, EC 5.1.3.1). Catalysed by ribulose-phosphate 3-epimerase: rpe (ncot_13855).
Step 5: D-Ribulose 5-phosphate <=> D-Ribose 5-phosphate. D-Ribose 5-phosphate <=> D-Ribulose 5-phosphate (R01056, EC 5.3.1.6). Catalysed by ribose 5-phosphate isomerase B: ncot_05175.

Reaction sequence 30
Step 1: L-Glutamate <=> L-Glutamyl 5-phosphate. ATP + L-Glutamate <=> ADP + L-Glutamyl 5-phosphate (R00239, EC 2.7.2.11). Catalysed by glutamate 5-kinase: ncot_05355.
Step 2: L-Glutamyl 5-phosphate <=> L-Glutamate 5-semialdehyde. L-Glutamate 5-semialdehyde + Orthophosphate + NADP+ <=> L-Glutamyl 5-phosphate + NADPH + H+ (R03313, EC 1.2.1.41). Catalysed by glutamate-5-semialdehyde dehydrogenase: ncot_12810.
Step 3: L-Glutamate 5-semialdehyde <=> (S)-1-Pyrroline-5-carboxylate. L-Glutamate 5-semialdehyde <=> (S)-1-Pyrroline-5-carboxylate + H2O (R03314). Non-enzymatic.
Step 4: (S)-1-Pyrroline-5-carboxylate <=> L-Proline. Reaction R01251 (proC), as in step 3 of reaction sequence 26.

Reaction sequence 31 (genes listed for only part of it)
Step 1: Pantothenate <=> D-4'-Phosphopantothenate. ATP + Pantothenate <=> ADP + D-4'-Phosphopantothenate (R03018, EC 2.7.1.33). Catalysed by type I pantothenate kinase: ncot_03690; type III pantothenate kinase: ncot_17470.
Step 2: D-4'-Phosphopantothenate <=> (R)-4'-Phosphopantothenoyl-L-cysteine. Reaction R04230 or R04231.
Step 3: (R)-4'-Phosphopantothenoyl-L-cysteine <=> Pantetheine 4'-phosphate. Reaction R03269.
Step 4: Pantetheine 4'-phosphate <=> Dephospho-CoA. ATP + Pantetheine 4'-phosphate <=> Diphosphate + Dephospho-CoA (R03035, EC 2.7.7.3). Catalysed by pantetheine-phosphate adenylyltransferase: coaD (ncot_05920).
Step 5: Dephospho-CoA <=> CoA. ATP + Dephospho-CoA <=> ADP + CoA (R00130, EC 2.7.1.24). Catalysed by dephospho-CoA kinase: ncot_07295.

Reaction sequence 32
Step 1: Propanoyl-CoA <=> (S)-Methylmalonyl-CoA. ATP + Propanoyl-CoA + HCO3- <=> ADP + Orthophosphate + (S)-Methylmalonyl-CoA (R01859, EC 6.4.1.3). Catalysed by acetyl-CoA/propionyl-CoA/long-chain acyl-CoA carboxylase, biotin carboxylase, biotin carboxyl carrier protein: ncot_04325; acetyl-CoA/propionyl-CoA carboxylase carboxyl transferase subunit: ncot_12410; propionyl-CoA/long-chain acyl-CoA carboxylase carboxyl transferase subunit: ncot_04370.
Step 2: (S)-Methylmalonyl-CoA <=> (R)-Methylmalonyl-CoA. (R)-Methylmalonyl-CoA <=> (S)-Methylmalonyl-CoA (R02765, EC 5.1.99.1). Catalysed by methylmalonyl-CoA/ethylmalonyl-CoA epimerase: mce (ncot_12930).
Step 3: (R)-Methylmalonyl-CoA <=> Succinyl-CoA (R00833, EC 5.4.99.2). Catalysed by methylmalonyl-CoA mutase: ncot_04130, scpA (ncot_04135).

Reaction sequence 33
Step 1: Choline <=> Betaine aldehyde. Choline + Acceptor <=> Betaine aldehyde + Reduced acceptor (R01025, EC 1.1.99.1). Catalysed by choline dehydrogenase: betA (ncot_00355).
Step 2: Betaine aldehyde <=> Betaine. Betaine aldehyde + NAD+ + H2O <=> Betaine + NADH + 2 H+ (R02565, EC 1.2.1.8). Catalysed by betaine-aldehyde dehydrogenase: ncot_00350. Alternatively: Betaine aldehyde + NADP+ + H2O <=> Betaine + NADPH + 2 H+ (R02566, EC 1.2.1.8). Catalysed by betaine-aldehyde dehydrogenase: ncot_00350.

Reaction sequence 34
Step 1: Nitrate <=> Nitrite. Nitrite + Acceptor + H2O <=> Nitrate + Reduced acceptor (R00798, EC 1.7.99.-). Catalysed by nitrate reductase / nitrite oxidoreductase, alpha subunit: ncot_03210; nitrate reductase / nitrite oxidoreductase, beta subunit: narH (ncot_03215); nitrate reductase gamma subunit: narI (ncot_03225). Alternatively: Nitrate + Hydroquinone <=> Nitrite + Quinone + H2O (R09497, EC 1.7.5.1). Catalysed by nitrate reductase / nitrite oxidoreductase, alpha subunit: ncot_03210; nitrate reductase / nitrite oxidoreductase, beta subunit: narH; nitrate reductase gamma subunit: narI.
Step 2: Nitrite <=> Ammonia. Ammonia + 3 NAD+ + 2 H2O <=> Nitrite + 3 NADH + 3 H+ (R00787, EC 1.7.1.15, 1.7.1.4). Catalysed by nitrite reductase (NADH) large subunit: nirB (ncot_02950); nitrite reductase (NADH) small subunit: nirD (ncot_02955); nitrite reductase [NAD(P)H] large subunit: ncot_02945.

Reaction sequence 35
Step 1: Pyruvate + Thiamin diphosphate => 2-(alpha-Hydroxyethyl)thiamine diphosphate. Pyruvate + Thiamin diphosphate <=> 2-(alpha-Hydroxyethyl)thiamine diphosphate + CO2 (R00014, EC 1.2.4.1, 2.2.1.6). Catalysed by pyruvate dehydrogenase E1 component: aceE (ncot_12380); acetolactate synthase I/III small subunit: ilvN.
Step 2: 2-(alpha-Hydroxyethyl)thiamine diphosphate + Enzyme N6-(lipoyl)lysine <=> [Dihydrolipoyllysine-residue acetyltransferase] S-acetyldihydrolipoyllysine + Thiamin diphosphate (R03270, EC 1.2.4.1). Catalysed by pyruvate dehydrogenase E1 component: aceE.
Step 3: [Dihydrolipoyllysine-residue acetyltransferase] S-acetyldihydrolipoyllysine => Acetyl-CoA + Enzyme N6-(dihydrolipoyl)lysine. Acetyl-CoA + Enzyme N6-(dihydrolipoyl)lysine <=> CoA + [Dihydrolipoyllysine-residue acetyltransferase] S-acetyldihydrolipoyllysine (R02569, EC 2.3.1.12). Catalysed by pyruvate dehydrogenase E2 component (dihydrolipoyllysine-residue acetyltransferase): sucB (ncot_10905).
  Alternative to steps 1-3: Pyruvate <=> Acetyl-CoA. Pyruvate + CoA + NAD+ <=> Acetyl-CoA + CO2 + NADH + H+ (R00209, EC 1.2.1.104). Catalysed by pyruvate dehydrogenase E1 component: aceE; dihydrolipoyl dehydrogenase: lpdA; pyruvate dehydrogenase E2 component (dihydrolipoyllysine-residue acetyltransferase): sucB. Alternatively: 2 Reduced ferredoxin + Acetyl-CoA + CO2 + 2 H+ <=> 2 Oxidized ferredoxin + Pyruvate + CoA (R01196, EC 1.2.7.11). Catalysed by 2-oxoglutarate/2-oxoacid ferredoxin oxidoreductase subunit alpha: ncot_17055; 2-oxoglutarate/2-oxoacid ferredoxin oxidoreductase subunit beta: ncot_17060.
Step 4: Enzyme N6-(dihydrolipoyl)lysine <=> Enzyme N6-(lipoyl)lysine. Reaction R07618 (lpdA), as in step 3 of reaction sequence 12.

Reaction sequence 36
Step 1: Phosphatidate <=> CDP-diacylglycerol. CTP + Phosphatidate <=> Diphosphate + CDP-diacylglycerol (R01799, EC 2.7.7.41). Catalysed by phosphatidate cytidylyltransferase: ncot_06165.
Step 2: CDP-diacylglycerol <=> Phosphatidylserine. CDP-diacylglycerol + L-Serine <=> CMP + Phosphatidylserine (R01800, EC 2.7.8.8). Catalysed by CDP-diacylglycerol---serine O-phosphatidyltransferase: pssA (ncot_18440).
Step 3: Phosphatidylserine <=> Phosphatidylethanolamine. Phosphatidylserine <=> Phosphatidylethanolamine + CO2 (R02055, EC 4.1.1.65). Catalysed by phosphatidylserine decarboxylase: ncot_18445.

Reaction sequence 37
Step 1: Carbamoyl phosphate + L-Ornithine <=> L-Citrulline. Carbamoyl phosphate + L-Ornithine <=> Orthophosphate + L-Citrulline (R01398, EC 2.1.3.3). Catalysed by ornithine carbamoyltransferase: argF (ncot_13720).
Step 2: L-Citrulline + L-Aspartate <=> N-(L-Arginino)succinate. ATP + L-Citrulline + L-Aspartate <=> AMP + Diphosphate + N-(L-Arginino)succinate (R01954, EC 6.3.4.5). Catalysed by argininosuccinate synthase: argG (ncot_05595).
Step 3: N-(L-Arginino)succinate <=> L-Arginine + Fumarate. N-(L-Arginino)succinate <=> Fumarate + L-Arginine (R01086, EC 4.3.2.1). Catalysed by argininosuccinate lyase: argH (ncot_13710).

Reaction sequence 38
Step 1: Acetyl-CoA <=> Acetyl phosphate. Acetyl-CoA + Orthophosphate <=> CoA + Acetyl phosphate (R00230, EC 2.3.1.8). Catalysed by phosphate acetyltransferase: pta (ncot_16000).
Step 2: Acetyl phosphate <=> Acetate. ATP + Acetate <=> ADP + Acetyl phosphate (R00315, EC 2.7.2.1). Catalysed by acetate kinase: ncot_16005.

Reaction sequence 39 (genes listed for only part of it)
Step 1: D-Fructose 6-phosphate <=> D-Mannose 6-phosphate. D-Mannose 6-phosphate <=> D-Fructose 6-phosphate (R00772, EC 5.3.1.8). Catalysed by mannose-6-phosphate isomerase: ncot_02100.
Step 2: D-Mannose 6-phosphate <=> D-Mannose 1-phosphate. Reaction R01818.
Step 3: D-Mannose 1-phosphate <=> GDP-mannose. GTP + D-Mannose 1-phosphate <=> Diphosphate + GDP-mannose (R00885, EC 2.7.7.13). Catalysed by mannose-1-phosphate guanylyltransferase: ncot_04485.

Reaction sequence 40 (genes listed for only part of it)
Step 1: Acetyl-CoA <=> Malonyl-CoA. Reaction R00742 (ncot_04325, ncot_12410), as in step 1 of reaction sequence 23.
Step 2: Malonyl-CoA <=> 3-Oxopropanoate. Reaction R00740.
Step 3: 3-Oxopropanoate <=> 3-Hydroxypropanoate. Reaction R09289.
Step 4: 3-Hydroxypropanoate <=> 3-Hydroxypropionyl-CoA. Reaction R09286.
Step 5: 3-Hydroxypropionyl-CoA <=> Propenoyl-CoA. 3-Hydroxypropionyl-CoA <=> Propenoyl-CoA + H2O (R03045, EC 4.2.1.17). Catalysed by enoyl-CoA hydratase: ncot_12835; 3-hydroxyacyl-CoA dehydrogenase / enoyl-CoA hydratase / 3-hydroxybutyryl-CoA epimerase: ncot_18365.
Step 6: Propenoyl-CoA <=> Propanoyl-CoA. Reaction R00919.
Step 7: Propanoyl-CoA <=> (S)-Methylmalonyl-CoA. Reaction R01859 (ncot_04325, ncot_12410, ncot_04370), as in step 1 of reaction sequence 32.
Step 8: (S)-Methylmalonyl-CoA <=> (R)-Methylmalonyl-CoA. Reaction R02765 (mce), as in step 2 of reaction sequence 32.
Step 9: (R)-Methylmalonyl-CoA <=> Succinyl-CoA. Reaction R00833 (ncot_04130, scpA), as in step 3 of reaction sequence 32.
Step 10: Succinyl-CoA <=> Succinate. Reaction R00406.
Step 11: Succinate <=> Fumarate. Reaction R02164 (ncot_04105, ncot_04100, ncot_04110), as in step 5 of reaction sequence 12.
Step 12: Fumarate <=> (S)-Malate. Reaction R01082 (ncot_15025, ncot_15065), as in step 6 of reaction sequence 12.
Step 13: (S)-Malate <=> L-Malyl-CoA. Reaction R00406.
Step 14: L-Malyl-CoA <=> Acetyl-CoA + Glyoxylate (R00473, EC 4.1.3.24). Catalysed by malyl-CoA/(S)-citramalyl-CoA lyase: ncot_09650.
Step 15: From the product of step 6: Propanoyl-CoA <=> L-erythro-3-Methylmalyl-CoA. Propanoyl-CoA + Glyoxylate <=> L-erythro-3-Methylmalyl-CoA (R00934, EC 4.1.3.24). Catalysed by malyl-CoA/(S)-citramalyl-CoA lyase: ncot_09650.
Step 16: L-erythro-3-Methylmalyl-CoA <=> 2-Methylfumaryl-CoA. L-erythro-3-Methylmalyl-CoA <=> 2-Methylfumaryl-CoA + H2O (R05076, EC 4.2.1.148). Catalysed by 2-methylfumaryl-CoA hydratase: ncot_14360.
Step 17: 2-Methylfumaryl-CoA <=> 3-Methylfumaryl-CoA. Reaction R09283.
Step 18: 3-Methylfumaryl-CoA <=> (3S)-Citramalyl-CoA. 3-Methylfumaryl-CoA + H2O <=> (3S)-Citramalyl-CoA (R09282, EC 4.2.1.153). Catalysed by 3-methylfumaryl-CoA hydratase: ncot_02360.
Step 19: (3S)-Citramalyl-CoA <=> Acetyl-CoA + Pyruvate (R00237, EC 4.1.3.25). Catalysed by malyl-CoA/(S)-citramalyl-CoA lyase: ncot_09650.

Reaction sequence 41
Step 1: Uroporphyrinogen III <=> Precorrin 2. Reaction R03194 (cobA, ncot_17305), as in step 6 of reaction sequence 9.
Step 2: Precorrin 2 <=> Precorrin 3A. S-Adenosyl-L-methionine + Precorrin 2 <=> S-Adenosyl-L-homocysteine + Precorrin 3A + H+ (R03948, EC 2.1.1.130). Catalysed by precorrin-2 C20-methyltransferase / precorrin-3B C17-methyltransferase: ncot_14890.
Step 3: Precorrin 3A <=> Precorrin 3B. Precorrin 3A + Oxygen + NADH + H+ <=> Precorrin 3B + NAD+ + H2O (R05217, EC 1.14.13.83). Catalysed by precorrin-3B synthase: ncot_14880.
Step 4: Precorrin 3B <=> Precorrin 4. S-Adenosyl-L-methionine + Precorrin 3B <=> S-Adenosyl-L-homocysteine + Precorrin 4 (R05180, EC 2.1.1.131). Catalysed by precorrin-2 C20-methyltransferase / precorrin-3B C17-methyltransferase: ncot_14890.
Step 5: Precorrin 4 <=> Precorrin 5. S-Adenosyl-L-methionine + Precorrin 4 <=> S-Adenosyl-L-homocysteine + Precorrin 5 (R05181, EC 2.1.1.133). Catalysed by precorrin-4/cobalt-precorrin-4 C11-methyltransferase: cobM (ncot_14895).
Step 6: Precorrin 5 <=> Precorrin 6X. Precorrin 6X + Acetate + S-Adenosyl-L-homocysteine <=> Precorrin 5 + S-Adenosyl-L-methionine + H2O (R05219, EC 2.1.1.152). Catalysed by precorrin-6A synthase: ncot_14865.
Step 7: Precorrin 6X <=> Precorrin 6Y. Precorrin 6Y + NADP+ <=> Precorrin 6X + NADPH + H+ (R05150, EC 1.3.1.54). Catalysed by precorrin-6A/cobalt-precorrin-6A reductase: ncot_14940.
Step 8: Precorrin 6Y <=> Precorrin 8X. 2 S-Adenosyl-L-methionine + Precorrin 6Y <=> 2 S-Adenosyl-L-homocysteine + Precorrin 8X + CO2 (R05149, EC 2.1.1.132). Catalysed by precorrin-6B C5,15-methyltransferase / cobalt-precorrin-6B C5,C15-methyltransferase: cbiE (ncot_14900).
Step 9: Precorrin 8X <=> Hydrogenobyrinate (R05177, EC 5.4.99.61). Catalysed by precorrin-8X/cobalt-precorrin-8 methylmutase: ncot_14885.
Step 10: Hydrogenobyrinate <=> Hydrogenobyrinate a,c diamide. Hydrogenobyrinate + 2 L-Glutamine + 2 ATP + 2 H2O <=> Hydrogenobyrinate a,c diamide + 2 Orthophosphate + 2 L-Glutamate + 2 ADP (R05224, EC 6.3.5.9). Catalysed by cobyrinic acid a,c-diamide synthase: ncot_14920.
Step 11: Hydrogenobyrinate a,c diamide <=> Cob(II)yrinate a,c diamide. Hydrogenobyrinate a,c diamide + Cobalt ion + ATP + H2O <=> Cob(II)yrinate a,c diamide + Orthophosphate + ADP + H+ (R05227, EC 6.6.1.2). Catalysed by cobaltochelatase CobN: cobN (ncot_14870).

Reaction sequence 42 (genes listed for only part of it)
Step 1: GTP <=> Formamidopyrimidine nucleoside triphosphate. GTP + H2O <=> Formamidopyrimidine nucleoside triphosphate (R00428, EC 3.5.4.16). Catalysed by GTP cyclohydrolase IA: folE (ncot_09785), folE (ncot_17570).
Step 2: Formamidopyrimidine nucleoside triphosphate <=> 2,5-Diaminopyrimidine nucleoside triphosphate. Formamidopyrimidine nucleoside triphosphate + H2O <=> 2,5-Diaminopyrimidine nucleoside triphosphate + Formate (R05046, EC 3.5.4.16). Catalysed by GTP cyclohydrolase IA: folE.
Step 3: 2,5-Diaminopyrimidine nucleoside triphosphate <=> 2,5-Diamino-6-(5'-triphosphoryl-3',4'-trihydroxy-2'-oxopentyl)-amino-4-oxopyrimidine (R05048, EC 3.5.4.16). Catalysed by GTP cyclohydrolase IA: folE.
Step 4: 2,5-Diamino-6-(5'-triphosphoryl-3',4'-trihydroxy-2'-oxopentyl)-amino-4-oxopyrimidine <=> 7,8-Dihydroneopterin 3'-triphosphate. 7,8-Dihydroneopterin 3'-triphosphate + H2O <=> 2,5-Diamino-6-(5'-triphosphoryl-3',4'-trihydroxy-2'-oxopentyl)-amino-4-oxopyrimidine (R04639, EC 3.5.4.16). Catalysed by GTP cyclohydrolase IA: folE.
Step 5: 7,8-Dihydroneopterin 3'-triphosphate <=> Dihydroneopterin phosphate. Reaction R04638.
Step 6: Dihydroneopterin phosphate <=> 7,8-Dihydroneopterin. Reaction R04621.
Step 7: 7,8-Dihydroneopterin <=> 6-(Hydroxymethyl)-7,8-dihydropterin. 7,8-Dihydroneopterin <=> Glycolaldehyde + 6-(Hydroxymethyl)-7,8-dihydropterin (R03504, EC 4.1.2.25). Catalysed by 7,8-dihydroneopterin aldolase/epimerase/oxygenase: folB (ncot_17560).
Step 8: 6-(Hydroxymethyl)-7,8-dihydropterin <=> 6-Hydroxymethyl-7,8-dihydropterin diphosphate. ATP + 6-(Hydroxymethyl)-7,8-dihydropterin <=> AMP + 6-Hydroxymethyl-7,8-dihydropterin diphosphate (R03503, EC 2.7.6.3). Catalysed by 2-amino-4-hydroxy-6-hydroxymethyldihydropteridine diphosphokinase: folK (ncot_17555).
Step 9: From the product of step 7: 6-(Hydroxymethyl)-7,8-dihydropterin <=> Dihydropteroate. 6-(Hydroxymethyl)-7,8-dihydropterin + 4-Aminobenzoate <=> Dihydropteroate + H2O (R03066, EC 2.5.1.15). Catalysed by dihydropteroate synthase: folP (ncot_17565).
Step 10: From the product of step 8: 6-Hydroxymethyl-7,8-dihydropterin diphosphate <=> Dihydropteroate. 6-Hydroxymethyl-7,8-dihydropterin diphosphate + 4-Aminobenzoate <=> Diphosphate + Dihydropteroate (R03067, EC 2.5.1.15). Catalysed by dihydropteroate synthase: folP.
Step 11: Dihydropteroate <=> Dihydrofolate. ATP + Dihydropteroate + L-Glutamate <=> ADP + Orthophosphate + Dihydrofolate (R02237, EC 6.3.2.12, 6.3.2.17). Catalysed by dihydrofolate synthase / folylpolyglutamate synthase: ncot_05250.
Step 12: Dihydrofolate <=> Tetrahydrofolate. Reaction R00936 or R00939.

Reaction sequence 43 (genes listed for only part of it)
Step 1: Acetyl-CoA <=> Acetoacetyl-CoA. Reaction R00238.
Step 2: Acetoacetyl-CoA <=> (R)-3-Hydroxybutanoyl-CoA. Reaction R01977.
Step 3: (R)-3-Hydroxybutanoyl-CoA <=> Crotonoyl-CoA. Reaction R03027.
Step 4: Crotonoyl-CoA <=> (2S)-Ethylmalonyl-CoA. (2S)-Ethylmalonyl-CoA + NADP+ <=> Crotonoyl-CoA + CO2 + NADPH + H+ (R09291, EC 1.3.1.85). Catalysed by crotonyl-CoA carboxylase/reductase: ccrA (ncot_11700).
Step 5: (2S)-Ethylmalonyl-CoA <=> (2R)-Ethylmalonyl-CoA (R09979, EC 5.1.99.1). Catalysed by methylmalonyl-CoA/ethylmalonyl-CoA epimerase: mce.
Step 6: (2R)-Ethylmalonyl-CoA <=> (2S)-Methylsuccinyl-CoA (R09292, EC 5.4.99.63). Catalysed by ethylmalonyl-CoA mutase: ncot_13015.
Step 7: (2S)-Methylsuccinyl-CoA <=> 2-Methylfumaryl-CoA. Reaction R09293.
Step 8: 2-Methylfumaryl-CoA <=> L-erythro-3-Methylmalyl-CoA. Reaction R05076 (ncot_14360), as in step 16 of reaction sequence 40.
Step 9: L-erythro-3-Methylmalyl-CoA <=> Propanoyl-CoA + Glyoxylate. Reaction R00934 (ncot_09650), as in step 15 of reaction sequence 40.
Step 10: Glyoxylate <=> L-Malyl-CoA. Reaction R00473 (ncot_09650), as in step 14 of reaction sequence 40.
Step 11: L-Malyl-CoA <=> (S)-Malate. Reaction R10612.
Step 12: From the product of step 9: Propanoyl-CoA <=> (S)-Methylmalonyl-CoA. Reaction R01859 (ncot_04325, ncot_12410, ncot_04370), as in step 1 of reaction sequence 32.
Step 13: (S)-Methylmalonyl-CoA <=> (R)-Methylmalonyl-CoA. Reaction R02765 (mce), as in step 2 of reaction sequence 32.
Step 14: (R)-Methylmalonyl-CoA <=> Succinyl-CoA. Reaction R00833 (ncot_04130, scpA), as in step 3 of reaction sequence 32.

Reaction sequence 44 (genes listed for only part of it)
Step 1: L-Glutamate <=> L-Glutamyl-tRNA(Glu). tRNA(Glu) + L-Glutamate + ATP <=> L-Glutamyl-tRNA(Glu) + Diphosphate + AMP (R05578, EC 6.1.1.17). Catalysed by glutamyl-tRNA synthetase: ncot_05735.
Step 2: L-Glutamyl-tRNA(Glu) <=> (S)-4-Amino-5-oxopentanoate. Reaction R04109 (ncot_17315), as in step 1 of reaction sequence 5.
Step 3: (S)-4-Amino-5-oxopentanoate <=> 5-Aminolevulinate. Reaction R02272 (ncot_10380, hemL), as in step 2 of reaction sequence 5.
Step 4: 5-Aminolevulinate <=> Porphobilinogen. Reaction R00036 (hemB), as in step 3 of reaction sequence 5.
Step 5: Porphobilinogen <=> Hydroxymethylbilane. Reaction R00084 (hemC), as in step 4 of reaction sequence 5.
Step 6: Hydroxymethylbilane <=> Uroporphyrinogen III. Reaction R03165 (ncot_02960, ncot_17305), as in step 5 of reaction sequence 5.
Step 7: Uroporphyrinogen III <=> Coproporphyrinogen III. Reaction R03197 (hemE), as in step 6 of reaction sequence 5.
Step 8: Coproporphyrinogen III <=> Protoporphyrinogen IX. Reaction R03220 or R06895.
Step 9: Protoporphyrinogen IX <=> Protoporphyrin. Protoporphyrinogen IX + 3 Oxygen <=> Protoporphyrin + 3 Hydrogen peroxide (R03222, EC 1.3.3.4). Catalysed by protoporphyrinogen/coproporphyrinogen III oxidase: hemG.
Step 10: Protoporphyrin <=> Heme. Protoporphyrin + Fe2+ <=> Heme + 2 H+ (R00310, EC 4.98.1.1). Catalysed by protoporphyrin/coproporphyrin ferrochelatase: ncot_07450.

Reaction sequence 45
Step 1: Cob(II)yrinate a,c diamide <=> Adenosyl cobyrinate a,c diamide. 2 ATP + 2 Cob(II)yrinate a,c diamide + [Reduced NADPH---hemoprotein reductase] <=> 2 Triphosphate + 2 Adenosyl cobyrinate a,c diamide + [Oxidized NADPH---hemoprotein reductase] (R12184, EC 2.5.1.17). Catalysed by cob(I)alamin adenosyltransferase: ncot_13025; cob(I)alamin adenosyltransferase: cobO (ncot_14915).
Step 2: Adenosyl cobyrinate a,c diamide <=> Adenosyl cobyrinate hexaamide. Adenosyl cobyrinate a,c diamide + 4 L-Glutamine + 4 ATP + 4 H2O <=> Adenosyl cobyrinate hexaamide + 4 L-Glutamate + 4 Orthophosphate + 4 ADP (R05225, EC 6.3.5.10). Catalysed by adenosylcobyric acid synthase: ncot_14945.
Step 3: Adenosyl cobyrinate hexaamide <=> Adenosyl cobinamide. ATP + Adenosyl cobyrinate hexaamide + (R)-1-Aminopropan-2-ol <=> ADP + Orthophosphate + Adenosyl cobinamide (R07302, EC 6.3.1.10). Catalysed by adenosylcobinamide-phosphate synthase: ncot_14935.

The pathway described above: Metabolic pathways - Nocardioides sp. JQ2195
KEGG pathway noca01100
